One subsystem of Path2Models BMID000000140974, a genome-scale metabolic model of Nitrosomonas eutropha (strain C91): 27 reactions and 42 genes.
The model assigns no subsystems; reactions are grouped by the KEGG pathway of their KEGG reaction, so a group may be only a fragment of its pathway. Arrows are two-way because the pipeline did not curate directions.

1. isocitrate hydro-lyase (cis-aconitate-forming), EC 4.2.1.3
   H2O + cis-aconitate(3-) <-> isocitrate(3-)  (intracellular)
   Genes: Neut_2457

2. citrate hydro-lyase (cis-aconitate-forming), EC 4.2.1.3, 4.2.1.4
   H2O + cis-aconitate(3-) <-> citrate  (intracellular)
   Genes: Neut_2457 or MetaCyc_GHT6_2500_MONOMER

3. acetyl-CoA:oxaloacetate C-acetyltransferase (thioester-hydrolysing), EC 2.3.3.1, 2.3.3.3, 4.1.3.7
   H2O + acetyl-CoA(4-) + oxaloacetate <-> H(+) + CoA + citrate  (intracellular)
   Genes: Neut_0861 or Neut_0607 or MetaCyc_GHT6_879_MONOMER

4. Acetyl-CoA:acetyl-CoA C-acetyltransferase, EC 2.3.1.16, 2.3.1.9
   CoA + acetoacetyl-CoA(4-) <-> 2 acetyl-CoA(4-)  (intracellular)
   Genes: Neut_0610

5. (3S)-3-carboxy-3-hydroxypropanoyl-CoA glyoxylate-lyase (acetyl-CoA-forming), EC 4.1.3.24
   acetyl-CoA(4-) + glyoxylate <-> (S)-malyl-CoA  (intracellular)
   Genes: MetaCyc_GHT6_621_MONOMER

6. (S)-Malate:CoA ligase (ADP-forming), EC 6.2.1.9
   CoA + ATP + (S)-malate <-> (S)-malyl-CoA + ADP + phosphate  (intracellular)
   Genes: Neut_0605 or Neut_0606 or MetaCyc_GHT6_620_MONOMER

7. acetyl-CoA:glyoxylate C-acetyltransferase (thioester-hydrolysing, carboxymethyl-forming), EC 2.3.3.9, 4.1.3.2
   H2O + acetyl-CoA(4-) + glyoxylate <-> H(+) + CoA + (S)-malate  (intracellular)

8. (S)-malate:NAD+ oxidoreductase, EC 1.1.1.299, 1.1.1.37, 1.1.1.38
   H(+) + NADH(2-) + oxaloacetate <-> NAD(+) + (S)-malate  (intracellular)
   Genes: Neut_1633 or MetaCyc_GHT6_1666_MONOMER

9. D-Glycerate:NAD+ 2-oxidoreductase, EC 1.1.1.26, 1.1.1.29, 1.1.1.79, 1.1.1.81
   H(+) + NADH(2-) + 3-hydroxypyruvate <-> D-glycerate + NAD(+)  (intracellular)
   Genes: Neut_2243 or Neut_2458 or MetaCyc_GHT6_2284_MONOMER

10. D-Glycerate:NADP+ 2-oxidoreductase, EC 1.1.1.79, 1.1.1.81, 1.1.1.92
   H(+) + 3-hydroxypyruvate + NADPH <-> D-glycerate + NADP(+)  (intracellular)
   Genes: Neut_2458 or Neut_2243 or MetaCyc_GHT6_2501_MONOMER

11. (R)-Glycerate:NAD+ oxidoreductase, EC 1.1.1.-, 1.1.1.60
   H(+) + NADH(2-) + 2-hydroxy-3-oxopropanoate <-> D-glycerate + NAD(+)  (intracellular)
   Genes: Neut_1881

12. (R)-Glycerate:NADP+ oxidoreductase, EC 1.1.1.60
   H(+) + 2-hydroxy-3-oxopropanoate + NADPH <-> D-glycerate + NADP(+)  (intracellular)
   Genes: Neut_1881 or MetaCyc_GHT6_1920_MONOMER

13. glycolate:NADP+ oxidoreductase, EC 1.1.1.26, 1.1.1.79
   H(+) + NADPH + glyoxylate <-> glycolate + NADP(+)  (intracellular)
   Genes: Neut_0372 or Neut_0446 or Neut_1882 or Neut_1883 or Neut_1884 or Neut_2243

14. Glycolate:oxygen 2-oxidoreductase, EC 1.1.3.-, 1.1.3.15
   hydrogen peroxide + glyoxylate <-> glycolate + dioxygen  (intracellular)
   Genes: Neut_0372 or Neut_0446 or Neut_1882 or Neut_1883 or Neut_1884 or Neut_2243

15. 2-Phosphoglycolate phosphohydrolase, EC 3.1.3.18
   H2O + 2-phosphonatoglycolate(3-) <-> glycolate + phosphate  (intracellular)
   Genes: Neut_2097 or Neut_2506 or MetaCyc_GHT6_2138_MONOMER or MetaCyc_GHT6_2550_MONOMER

16. Glycolate:NAD+ oxidoreductase, EC 1.1.1.26, 1.1.1.29, 1.1.1.79
   H(+) + NADH(2-) + glyoxylate <-> glycolate + NAD(+)  (intracellular)
   Genes: Neut_2243 or Neut_0372 or Neut_0446 or Neut_1882 or Neut_1883 or Neut_1884

17. glycolate:acceptor 2-oxidoreductase, EC 1.1.99.14
   AH2 + glyoxylate <-> glycolate + an oxidized electron acceptor  (intracellular)
   Genes: Neut_0372 or Neut_0446 or Neut_1882 or Neut_1883 or Neut_1884 or Neut_2243 or MetaCyc_GHT6_1923_MONOMER

18. glycine synthase, EC 1.4.4.2, 1.8.1.4, 2.1.2.10
   glycine + (6S)-5,6,7,8-tetrahydrofolate + NAD(+) <-> NADH(2-) + CO(2) + NH4(+) + (6R)-5,10-methylenetetrahydrofolate  (intracellular)
   Genes: Neut_1954 or Neut_1955 or MetaCyc_GHT6_2144_MONOMER

19. 5,10-Methylenetetrahydrofolate:glycine hydroxymethyltransferase, EC 2.1.2.1
   (6R)-5,10-methylenetetrahydrofolate + H2O + glycine <-> L-serine + (6S)-5,6,7,8-tetrahydrofolate  (intracellular)
   Genes: Neut_1552 or Neut_1955 or MetaCyc_GHT6_1581_MONOMER

20. L-Serine:glyoxylate aminotransferase, EC 2.6.1.45
   L-serine + glyoxylate <-> glycine + 3-hydroxypyruvate  (intracellular)
   Genes: Neut_0200 or Neut_1552 or MetaCyc_GHT6_203_MONOMER

21. Glycine:2-oxoglutarate aminotransferase, EC 2.6.1.4, 2.6.1.44
   2-oxoglutarate + glycine <-> glyoxylate + L-glutamate  (intracellular)
   Genes: Neut_0200

22. L-Glutamate:ammonia ligase (ADP-forming), EC 6.3.1.2
   H(+) + L-glutamine zwitterion + ADP + phosphate <-> NH4(+) + ATP + L-glutamate  (intracellular)
   Genes: Neut_1231 or MetaCyc_GHT6_1255_MONOMER

23. L-glutamate:ferredoxin oxidoreductase (transaminating), EC 1.4.7.1
   2 H(+) + 2 reduced ferredoxin + 2-oxoglutarate + L-glutamine zwitterion <-> 2 oxidized ferredoxin + 2 L-glutamate  (intracellular)
   Genes: MetaCyc_GHT6_752_MONOMER

24. 10-Formyltetrahydrofolate amidohydrolase, EC 3.5.1.10
   H2O + 10-formyltetrahydrofolate(2-) <-> H(+) + formate + (6S)-5,6,7,8-tetrahydrofolate  (intracellular)

25. D-Ribulose 1,5-bisphosphate oxygenase, EC 4.1.1.-, 4.1.1.39
   2 H(+) + 3-phospho-D-glycerate + 2-phosphonatoglycolate(3-) <-> D-ribulose 1,5-bisphosphate(4-) + dioxygen  (intracellular)
   Genes: Neut_0804 or Neut_0805

26. hydrogen-peroxide:hydrogen-peroxide oxidoreductase, EC 1.11.1.21, 1.11.1.6
   2 H2O + dioxygen <-> 2 hydrogen peroxide  (intracellular)
   Genes: Neut_1969 or MetaCyc_GHT6_2008_MONOMER

27. (3R)-3-Hydroxybutanoyl-CoA hydro-lyase, EC 1.1.1.36, 4.2.1.55
   H2O + crotonoyl-CoA(4-) <-> (R)-3-hydroxybutanoyl-CoA(4-)  (intracellular)

Subsystem: Glyoxylate and dicarboxylate metabolism